One subsystem of GCF_012317185.1 (pascalaldo/bigg_models_data), a genome-scale metabolic model of an organism or community that the file does not name: 5 reactions.
The model file names no subsystems; reactions are grouped by the subsystem or pathway that their identifiers have in BiGG, VMH, KEGG or MetaCyc, so a group may be only a fragment of its pathway.

1. DH23t
   2,3-Dihydroxybenzoate [cytosol] + H+ [cytosol] -> 2,3-dihydroxybenzoate [extracellular space]

Boundary reactions, cytosol, both ways: Biotin.

Boundary reactions, extracellular space, leaves the system: Hydroxylamine.

Boundary reactions, extracellular space, both ways: Thiamin; Trimethylamine.

Subsystem: Transport of unknown mechanism